Organism: Mus musculus
Category: Metabolite Pathway / Metabolic
Propagated by homology from PW024381

Description
A triglyceride (TG, triacylglycerol, TAG, or triacylglyceride) is an ester derived from glycerol and three fatty acids. Triglycerides are the main constituents of body fat in humans and other animals, as well as vegetable fat. They are also present in the blood to enable the bidirectional transference of adipose fat and blood glucose from the liver, and are a major component of human skin oils. (Wikipedia) De novo biosynthesis of triglycerides is also known as the phosphatidic acid pathway, and it is mainly associated with the liver and adipose tissue. All membrane-localized enzymes are coloured dark green in the image. First, dihydroxyacetone phosphate (or glycerone phosphate) from glycolysis is used by the cytosolic enzyme glycerol-3-phosphate dehydrogenase [NAD(+)] to synthesize sn-glycerol 3-phosphate. Second, the mitochondrial outer membrane enzyme glycerol-3-phosphate acyltransferase esterifies an acyl-group to the sn-1 position of sn-glycerol 3-phosphate to form 1-acyl-sn-glycerol 3-phosphate (lysophosphatidic acid or LPA). The next three steps are localized to the endoplasmic reticulum membrane. The enzyme 1-acyl-sn-glycerol-3-phosphate acyltransferase converts LPA into phosphatidic acid (1,2-diacyl-sn-glycerol 3-phosphate) by esterifying an acyl-group to the sn-2 position of the glycerol backbone. Next, magnesium-dependent phosphatidate phosphatase catalyzes the conversion of phosphatidic acid into diacylglycerol. Last, the enzyme diacylglycerol O-acyltransferase synthesizes triacylglycerol from diacylglycerol and a fatty acyl-CoA.

Reactions among these elements
1. Dihydroxyacetone phosphate + NADH => Glycerol 3-phosphate + NAD; catalyst: Glycerol-3-phosphate dehydrogenase [NAD(+)], cytoplasmic (Gpd1)
2. Erucoyl-CoA + Glycerol 3-phosphate => Coenzyme A + LysoPA(22:1(13Z)/0:0); catalyst: Glycerol-3-phosphate acyltransferase (Gpam)
3. LysoPA(22:1(13Z)/0:0) + Myristoleoyl-CoA => Coenzyme A + PA(22:1(13Z)/14:1(9Z)); catalyst: 1-Acyl-sn-glycerol-3-phosphate acyltransferase
4. PA(22:1(13Z)/14:1(9Z)) + Water => DG(22:1(13Z)/14:1(9Z)/0:0) + Phosphate; catalyst: Phosphatidate phosphatase
5. DG(22:1(13Z)/14:1(9Z)/0:0) + Stearidonoyl-CoA => TG(22:1(13Z)/14:1(9Z)/18:4(6Z,9Z,12Z,15Z)) + Coenzyme A; catalyst: Diacylglycerol O-acyltransferase

Proteins
Glycerol-3-phosphate dehydrogenase [NAD(+)], cytoplasmic (Gpd1, P13707); Glycerol-3-phosphate dehydrogenase [NAD(+)], cytoplasmic (Gpd1, Q5DTS5); Glycerol-3-phosphate acyltransferase; 1-acyl-sn-glycerol-3-phosphate acyltransferase

Genes in the diagram
Gpam, Agpat1, Lpin1, Dgat1

Metabolites
Coenzyme A; DG(22:1(13Z)/14:1(9Z)/0:0); Dihydroxyacetone phosphate; Erucoyl-CoA; Glycerol 3-phosphate; Hydrogen Ion; LysoPA(22:1(13Z)/0:0); Myristoleoyl-CoA; NAD; NADH; PA(22:1(13Z)/14:1(9Z)); Phosphate; Stearidonoyl-CoA; TG(22:1(13Z)/14:1(9Z)/18:4(6Z,9Z,12Z,15Z)); Water

References
PMID 3027100, PMID 3755721, PMID 3015943, PMID 1721057, PMID 16682971, PMID 16141072, PMID 9299423, PMID 14656967, PMID 15367102, PMID 11792863, PMID 11138012, PMID 9789033

Pathway: De Novo Triacylglycerol Biosynthesis TG(22:1(13Z)/14:1(9Z)/18:4(6Z,9Z,12Z,15Z)) (SMP0136868, PW138536)